Published model iVS941_fixed: Methanogenesis
Organism: an organism that the file does not name
18 reactions.
The model file names no subsystems; reactions are grouped by the subsystem or pathway that their identifiers have in BiGG, VMH, KEGG or MetaCyc, so a group may be only a fragment of its pathway.

1. carbon monoxide dehydrogenase  acetyl-CoA synthase
   Acetyl-CoA + 2 Ferredoxin (oxidized) 2[4Fe-4S] + H2O + Tetrahydrosarcinapterin <=> CO2 + Coenzyme A + 2 Ferredoxin (reduced) 2[4Fe-4S] + 2 H+ + N5-methyl-tetrahydrosarcinapterin  (cytoplasm)

2. formylmethanofuran dehydrogenase b
   CO2 + 2 Ferredoxin (reduced) 2[4Fe-4S] + H+ + mfr <=> 2 Ferredoxin (oxidized) 2[4Fe-4S] + formmfr + H2O  (cytoplasm)

3. formylmethanofuran H4SPT N-formyltransferase b
   formmfr + Tetrahydrosarcinapterin + H+ <=> Formyltetrahydrosarcinapterin + mfr  (cytoplasm)

4. Methenyl-H4SPt cyclohydrolase
   Formyltetrahydrosarcinapterin + H+ <=> H2O + Methenyl-tetrahydrosarcinapterin  (cytoplasm)

5. coenzyme F420-dependent N5 N10-methenyltetrahydrosarcinapterin dehydrogenase
   f420-2h2 + Methenyl-tetrahydrosarcinapterin <=> f420-2 + H+ + N5,N10-methylene-5,6,7,8-tetrahydromethanopterin  (cytoplasm)

6. coenzyme F420-dependent N5 N10-methenyltetrahydrosarcinapterin reductase
   f420-2h2 + N5,N10-methylene-5,6,7,8-tetrahydromethanopterin <=> f420-2 + N5-methyl-tetrahydrosarcinapterin  (cytoplasm)

7. F420 dependent NADP reductase
   f420-2 + H+ + Nicotinamide adenine dinucleotide phosphate - reduced <=> f420-2h2 + Nicotinamide adenine dinucleotide phosphate  (cytoplasm)

8. F420 Deydrogenase
   f420-2h2 [cytoplasm] + 1.8 H+ [cytoplasm] + Methanophenazine (oxidized) [cytoplasm] => f420-2 [cytoplasm] + 1.8 H+ [extracellular] + Methanophenazine (reduced) [cytoplasm]

9. F420-Reducing Hydrogenase
   f420-2 + Hydrogen => f420-2h2  (cytoplasm)

10. Heterodisulphide reductase
   1.8 H+ [cytoplasm] + Heterodisulfide [cytoplasm] + Methanophenazine (reduced) [cytoplasm] => Coenzyme b [cytoplasm] + Coenzyme m [cytoplasm] + 1.8 H+ [extracellular] + Methanophenazine (oxidized) [cytoplasm]

11. Methyl-coenzyme M reductase
   Coenzyme b + Methylcoenzyme m => Methane + Heterodisulfide  (cytoplasm)

12. Dimethylamine methyltransferase, EC 2.1.1.247, 2.1.1.249
   Coenzyme m + Dimethylamine => Methylcoenzyme m + Methylamine  (cytoplasm)

13. Methyl-H4SPTcoenzyme M methyltransferase
   Coenzyme m [cytoplasm] + N5-methyl-tetrahydrosarcinapterin [cytoplasm] + 1.7 Sodium [cytoplasm] <=> Tetrahydrosarcinapterin [cytoplasm] + Methylcoenzyme m [cytoplasm] + 1.7 Sodium [extracellular]

14. Monomethylamine methyltransferase, EC 2.1.1.247, 2.1.1.248
   Coenzyme m + Methylamine => Methylcoenzyme m + Ammonium  (cytoplasm)

15. Methanolcoenzyme M methyltransferase, EC 2.1.1.246, 2.1.1.90
   Coenzyme m + Methanol => H2O + Methylcoenzyme m  (cytoplasm)

16. Methylthiolcoenzyme M methyltransferase
   Coenzyme m + Dimethyl sulfide => Methanethiol CH4S + Methylcoenzyme m  (cytoplasm)

17. Trimethylamine methyltransferase, EC 2.1.1.247, 2.1.1.250
   Coenzyme m + Trimethylamine => Dimethylamine + Methylcoenzyme m  (cytoplasm)

18. F420-noneducing Hydrogenase
   Hydrogen [extracellular] + 1.8 H+ [cytoplasm] + Methanophenazine (oxidized) [cytoplasm] => 1.8 H+ [extracellular] + Methanophenazine (reduced) [cytoplasm]